One subsystem of Path2Models BMID000000142772, a genome-scale metabolic model of Pseudomonas stutzeri RCH2: 22 reactions and 4 genes.
The model assigns no subsystems; reactions are grouped by the KEGG pathway of their KEGG reaction, so a group may be only a fragment of its pathway. Arrows are two-way because the pipeline did not curate directions.

1. alpha-cryptoxanthin,NADH:oxygen 3-oxidoreductase, EC 1.14.13.129
   H2O + lutein + NAD(+) ⇌ H(+) + NADH(2-) + alpha-cryptoxanthin + dioxygen  (intracellular)
   Genes: Psest_0406

2. echinenone,NADH:oxygen 3'-oxidoreductase, EC 1.14.13.129
   H2O + 3'-hydroxyechinenone + NAD(+) ⇌ H(+) + NADH(2-) + echinenone + dioxygen  (intracellular)
   Genes: Psest_0406

3. echinenone,NADH:oxygen 3-oxidoreductase, EC 1.14.13.129
   H2O + 3-hydroxyechinenone + NAD(+) ⇌ H(+) + NADH(2-) + echinenone + dioxygen  (intracellular)
   Genes: Psest_0406

4. canthaxanthin,NADH:oxygen 3-oxidoreductase, EC 1.14.13.129
   H2O + adonirubin + NAD(+) ⇌ H(+) + NADH(2-) + canthaxanthin + dioxygen  (intracellular)
   Genes: Psest_0406

5. phoenicoxanthin,NADH:oxygen 3'-oxidoreductase, EC 1.14.13.129
   H2O + astaxanthin + NAD(+) ⇌ H(+) + NADH(2-) + adonirubin + dioxygen  (intracellular)
   Genes: Psest_0406

6. 3'-hydroxyechinenone,NADH:oxygen 3-oxidoreductase, EC 1.14.13.129
   H2O + adonixanthin + NAD(+) ⇌ H(+) + NADH(2-) + 3'-hydroxyechinenone + dioxygen  (intracellular)
   Genes: Psest_0406

7. 3-hydroxyechinenone,NADH:oxygen 3'-oxidoreductase, EC 1.14.13.129
   H2O + adonixanthin + NAD(+) ⇌ H(+) + NADH(2-) + dioxygen + 3-hydroxyechinenone  (intracellular)
   Genes: Psest_0406

8. beta-cryptoxanthin,NADH:oxygen 3'-oxidoreductase, EC 1.14.13.129
   H2O + zeaxanthin + NAD(+) ⇌ H(+) + NADH(2-) + beta-cryptoxanthin + dioxygen  (intracellular)
   Genes: Psest_0406

9. beta-carotene,NADH:oxygen 3-oxidoreductase, EC 1.14.13.129
   beta-cryptoxanthin + H2O + NAD(+) ⇌ H(+) + NADH(2-) + dioxygen + all-trans-beta-carotene  (intracellular)
   Genes: Psest_0406

10. carotenoid beta-end group lyase (decyclizing), EC 5.5.1.19
   all-trans-beta-carotene ⇌ gamma-carotene  (intracellular)
   Genes: Psest_0403

11. carotenoid beta-end group lyase (decyclizing), EC 5.5.1.19
   lycopene ⇌ gamma-carotene  (intracellular)
   Genes: Psest_0403

12. alpha-carotene,NADH:oxygen 3-oxidoreductase, EC 1.14.13.129
   H2O + NAD(+) + zeinoxanthin ⇌ H(+) + NADH(2-) + alpha-carotene + dioxygen  (intracellular)
   Genes: Psest_0406

13. carotenoid beta-end group lyase (decyclizing), EC 5.5.1.-, 5.5.1.19
   delta-carotene ⇌ alpha-carotene  (intracellular)
   Genes: Psest_0403

14. Neurosporene, hydrogen-donor:oxygen oxidoreductase, EC 1.3.5.6, 1.3.99.26, 1.3.99.30, 1.3.99.31
   2 H2O + lycopene + an oxidized electron acceptor ⇌ AH2 + dioxygen + neurosporene  (intracellular)
   Genes: Psest_0404

15. 15-cis-phytoene:acceptor oxidoreductase, EC 1.3.99.-, 1.3.99.28, 1.3.99.29, 1.3.99.30, 1.3.99.31
   15-cis-phytoene + an oxidized electron acceptor ⇌ all-trans-phytofluene + AH2  (intracellular)
   Genes: Psest_0404

16. 15-cis-phytoene:acceptor oxidoreductase, EC 1.3.5.5, 1.3.99.-, 1.3.99.28, 1.3.99.29, 1.3.99.30, 1.3.99.31
   all-trans-zeta-carotene + AH2 ⇌ all-trans-phytofluene + an oxidized electron acceptor  (intracellular)
   Genes: Psest_0404

17. zeta-Carotene, hydrogen-donor:oxygen oxidoreductase, EC 1.3.5.6, 1.3.99.26, 1.3.99.28, 1.3.99.30, 1.3.99.31
   2 H2O + an oxidized electron acceptor + neurosporene ⇌ all-trans-zeta-carotene + AH2 + dioxygen  (intracellular)
   Genes: Psest_0404

18. carotenoid beta-end group lyase (decyclizing), EC 5.5.1.-, 5.5.1.19
   neurosporene ⇌ beta-zeacarotene  (intracellular)
   Genes: Psest_0403

19. carotenoid beta-end group lyase (decyclizing), EC 5.5.1.19
   beta-zeacarotene ⇌ 7,8-Dihydro-beta-carotene  (intracellular)
   Genes: Psest_0403

20. Geranylgeranyl-diphosphate:geranylgeranyl-diphosphate geranylgeranyltransferase, EC 2.5.1.32, 2.5.1.99
   2 Geranylgeranyl diphosphate ⇌ diphosphate(3-) + (1R,2R,3R)-prephytoene diphosphate  (intracellular)
   Genes: Psest_0405

21. prephytoene diphosphate:geranylgeranyl-diphosphate geranylgeranyltransferase, EC 2.5.1.32
   diphosphate(3-) + 15-cis-phytoene ⇌ (1R,2R,3R)-prephytoene diphosphate  (intracellular)
   Genes: Psest_0405

22. prephytoene diphosphate:geranylgeranyl-diphosphate geranylgeranyltransferase, EC 2.5.1.32, 2.5.1.99
   diphosphate(3-) + all-trans-phytoene ⇌ (1R,2R,3R)-prephytoene diphosphate  (intracellular)
   Genes: Psest_0405

Genes: Psest_0403, Psest_0406, Psest_0405, Psest_0404

Subsystem: Carotenoid biosynthesis